One subsystem of 895 (emmaatlls/git_repository_emma), a genome-scale metabolic model of an organism or community that the file does not name: 4 reactions and 2 genes.
The model file names no subsystems; reactions are grouped by the subsystem or pathway that their identifiers have in BiGG, VMH, KEGG or MetaCyc, so a group may be only a fragment of its pathway.

reaction | equation | compartment | EC | gene rule | PMID
Alpha-glucuronidase, de-branching xylan | H2O + Xylan (4 backbone units, 1 glcur side chain) <-> D-Glucuronate + Xylotetraose | cytosol | - | - | -
Exo-xylosidase | 3 H2O + Xylotetraose <-> 4 D-Xylose | cytosol | - | OKGECE_00611 or OKGECE_02704 | -
Exo-xylosidase | 2 H2O + Xylotriose <-> 3 D-Xylose | cytosol | - | OKGECE_00611 or OKGECE_02704 | -
Exo-xylosidase | H2O + Xylobiose <-> 2 D-Xylose | cytosol | - | OKGECE_00611 or OKGECE_02704 | -

Subsystem: Xylan Metabolism